Pathway: Pentose and glucuronate interconversions - Helicobacter pylori XZ274
KEGG pathway hey00040
Organism: Helicobacter pylori XZ274 (Prokaryotes > Bacteria > Campylobacterota > Helicobacter)
The steps and any description are KEGG's general ones. This genome's genes are matched to them by orthology.
Class: Metabolism > Carbohydrate metabolism

Reactions:
- D-Glucose 1-phosphate => UDP-glucose. UTP + D-Glucose 1-phosphate <=> Diphosphate + UDP-glucose (R00289, EC 2.7.7.9). Catalysed by UTP--glucose-1-phosphate uridylyltransferase: MWE_0862.
- D-Ribulose 5-phosphate <=> D-Xylulose 5-phosphate (R01529, EC 5.1.3.1). Catalysed by ribulose-phosphate 3-epimerase: MWE_1744.
- D-Ribulose 1-phosphate <=> Glycerone phosphate + Glycolaldehyde (R12696, EC 4.1.2.17). Catalysed by L-fuculose-phosphate aldolase: MWE_0160.
